One subsystem of AGORA2 Pseudomonas monteilii NBRC 103158, a genome-scale metabolic model of Pseudomonas monteilii NBRC 103158, version 2.01: 131 reactions and 25 genes.
Reactions are grouped by the subsystem they have in other AGORA2 strains.

1. enoyl-[acyl-carrier-protein] reductase (NADPH) (n-C10:0), EC 1.3.1.10
   H+ + NADPH + trans-Dec-2-enoyl-[acyl-carrier protein] -> Decanoyl-ACP (n-C10:0ACP) + NADP+  (cytoplasm)
   Genes: g.242449.CDS.1389

2. 3-oxoacyl-[acyl-carrier-protein] synthase (n-C12:0), EC 2.3.1.41
   Decanoyl-ACP (n-C10:0ACP) + H+ + Malonyl-[acyl-carrier protein] -> 3-Oxododecanoyl-[acyl-carrier protein] + acyl carrier protein + CO2  (cytoplasm)
   Genes: (g.242449.CDS.3070 and g.242449.CDS.3821) or g.242449.CDS.2805 or g.242449.CDS.5475

3. 3-oxoacyl-[acyl-carrier-protein] reductase (n-C12:0), EC 1.1.1.100
   3-Oxododecanoyl-[acyl-carrier protein] + H+ + NADPH <-> (R)-3-Hydroxydodecanoyl-[acyl-carrier protein] + NADP+  (cytoplasm)
   Genes: g.242449.CDS.3048 or g.242449.CDS.5455 or g.242449.CDS.3585 or g.242449.CDS.4163 or g.242449.CDS.2298 or g.242449.CDS.2294

4. Fatty-acyl-ACP synthase (n-C14:0ACP), reversed
   acyl carrier protein + CO2 + H2O + Myristoyl-ACP (n-C14:0ACP) + 2 NADP+ -> Dodecanoyl-ACP (n-C12:0ACP) + 3 H+ + Malonyl-[acyl-carrier protein] + 2 NADPH  (cytoplasm)

5. 3-oxoacyl-[acyl-carrier-protein] synthase (n-C14:0), EC 2.3.1.41
   Dodecanoyl-ACP (n-C12:0ACP) + H+ + Malonyl-[acyl-carrier protein] -> 3-Oxotetradecanoyl-[acyl-carrier protein] + acyl carrier protein + CO2  (cytoplasm)
   Genes: (g.242449.CDS.3821 and g.242449.CDS.3070) or g.242449.CDS.2805 or g.242449.CDS.5475

6. 3-oxoacyl-[acyl-carrier-protein] reductase (n-C14:0), EC 1.1.1.100
   3-Oxotetradecanoyl-[acyl-carrier protein] + H+ + NADPH <-> (R)-3-Hydroxytetradecanoyl-[acyl-carrier protein] + NADP+  (cytoplasm)
   Genes: g.242449.CDS.3585 or g.242449.CDS.5455 or g.242449.CDS.3048 or g.242449.CDS.4163 or g.242449.CDS.2294 or g.242449.CDS.2298

7. 3-oxoacyl-[acyl-carrier-protein] synthase (n-C10:0), EC 2.3.1.41
   H+ + Malonyl-[acyl-carrier protein] + Octanoyl-ACP (n-C8:0ACP) -> 3-Oxodecanoyl-[acyl-carrier protein] + acyl carrier protein + CO2  (cytoplasm)
   Genes: (g.242449.CDS.3821 and g.242449.CDS.3070) or g.242449.CDS.5475 or g.242449.CDS.2805

8. 3-oxoacyl-[acyl-carrier-protein] reductase (n-C10:0), EC 1.1.1.100
   3-Oxodecanoyl-[acyl-carrier protein] + H+ + NADPH <-> (R)-3-Hydroxydecanoyl-[acyl-carrier protein] + NADP+  (cytoplasm)
   Genes: g.242449.CDS.2294 or g.242449.CDS.4163 or g.242449.CDS.2298 or g.242449.CDS.3585 or g.242449.CDS.5455 or g.242449.CDS.3048

9. 10-methyl-undecanoyl-ACPmalonyl-[acyl-carrier-protein] C-acyltransferase (decarboxylating), EC 2.3.1.41
   10-methyl-undecanoyl-ACP + H+ + Malonyl-[acyl-carrier protein] -> 12-methyl-3-oxo-tridecanoyl-ACP + acyl carrier protein + CO2  (cytoplasm)
   Genes: g.242449.CDS.3070 and g.242449.CDS.3821

10. 12-methyl-3-oxo-tridecanoyl-ACPNADP+ oxidoreductase, EC 1.1.1.100
   12-methyl-3-oxo-tridecanoyl-ACP + H+ + NADPH <-> 12-methyl-3-hydroxy-tridecanoyl-ACP + NADP+  (cytoplasm)
   Genes: g.242449.CDS.3585 or g.242449.CDS.5455 or g.242449.CDS.3048 or g.242449.CDS.4163 or g.242449.CDS.2298 or g.242449.CDS.2294

11. 10-methyl-dodecanoyl-ACPmalonyl-[acyl-carrier-protein] C-acyltransferase (decarboxylating), EC 2.3.1.41
   10-methyl-dodecanoyl-ACP + H+ + Malonyl-[acyl-carrier protein] -> 12-methyl-3-oxo-tetra-decanoyl-ACP + acyl carrier protein + CO2  (cytoplasm)
   Genes: g.242449.CDS.3821 and g.242449.CDS.3070

12. 12-methyl-3-oxo-tetra-decanoyl-ACPNADP+ oxidoreductase, EC 1.1.1.100
   12-methyl-3-oxo-tetra-decanoyl-ACP + H+ + NADPH <-> 12-methyl-3-hydroxy-tetra-decanoyl-ACP + NADP+  (cytoplasm)
   Genes: g.242449.CDS.4163 or g.242449.CDS.2294 or g.242449.CDS.2298 or g.242449.CDS.5455 or g.242449.CDS.3585 or g.242449.CDS.3048

13. 12-methyl-3-hydroxy-tetra-decanoyl-ACP hydro-lyase, EC 4.2.1.59
   12-methyl-3-hydroxy-tetra-decanoyl-ACP -> 12-methyl-trans-tetra-dec-2-enoyl-ACP + H2O  (cytoplasm)

14. 12mtmrs2eACP[c][e]:nad[c]P+ oxidoreductase (A-specific), EC 1.3.1.10
   12-methyl-trans-tetra-dec-2-enoyl-ACP + H+ + NADPH -> 12-methyl-tetra-decanoyl-ACP + NADP+  (cytoplasm)
   Genes: g.242449.CDS.1389

15. 12-methyl-tetra-decanoyl-ACPmalonyl-[acyl-carrier-protein] C-acyltransferase (decarboxylating), EC 2.3.1.41
   12-methyl-tetra-decanoyl-ACP + H+ + Malonyl-[acyl-carrier protein] -> 14-methyl-3-oxo-hexa-decanoyl-ACP + acyl carrier protein + CO2  (cytoplasm)
   Genes: g.242449.CDS.3070 and g.242449.CDS.3821

16. 14-methyl-3-oxo-hexa-decanoyl-ACPNADP+ oxidoreductase, EC 1.1.1.100
   14-methyl-3-oxo-hexa-decanoyl-ACP + H+ + NADPH <-> 14-methyl-3-hydroxy-hexa-decanoyl-ACP + NADP+  (cytoplasm)
   Genes: g.242449.CDS.4163 or g.242449.CDS.2298 or g.242449.CDS.2294 or g.242449.CDS.3048 or g.242449.CDS.3585 or g.242449.CDS.5455

17. 14-methyl-3-hydroxy-hexa-decanoyl-ACP hydro-lyase, EC 4.2.1.59
   14-methyl-3-hydroxy-hexa-decanoyl-ACP -> 14-methyl-trans-hexa-dec-2-enoyl-ACP + H2O  (cytoplasm)

18. 14mtpalm2eACP[c][e]:nad[c]P+ oxidoreductase (A-specific), EC 1.3.1.10
   14-methyl-trans-hexa-dec-2-enoyl-ACP + H+ + NADPH -> 14-methyl-hexa-decanoyl-ACP + NADP+  (cytoplasm)
   Genes: g.242449.CDS.1389

19. 11-methyl-dodecanoyl-ACPmalonyl-[acyl-carrier-protein] C-acyltransferase (decarboxylating), EC 2.3.1.41
   11-methyl-dodecanoyl-ACP + H+ + Malonyl-[acyl-carrier protein] -> 13-methyl-3-oxo-tetra-decanoyl-ACP + acyl carrier protein + CO2  (cytoplasm)
   Genes: g.242449.CDS.3821 and g.242449.CDS.3070

20. 13-methyl-3-oxo-tetra-decanoyl-ACPNADP+ oxidoreductase, EC 1.1.1.100
   13-methyl-3-oxo-tetra-decanoyl-ACP + H+ + NADPH <-> 13-methyl-3-hydroxy-tetra-decanoyl-ACP + NADP+  (cytoplasm)
   Genes: g.242449.CDS.4163 or g.242449.CDS.2294 or g.242449.CDS.2298 or g.242449.CDS.3048 or g.242449.CDS.5455 or g.242449.CDS.3585

21. 13-methyl-3-hydroxy-tetra-decanoyl-ACP hydro-lyase, EC 4.2.1.59
   13-methyl-3-hydroxy-tetra-decanoyl-ACP -> 13-methyl-trans-tetra-dec-2-enoyl-ACP + H2O  (cytoplasm)

22. 13mtmrs2eACP[c][e]:nad[c]P+ oxidoreductase (A-specific), EC 1.3.1.10
   13-methyl-trans-tetra-dec-2-enoyl-ACP + H+ + NADPH -> 13-methyl-tetra-decanoyl-ACP + NADP+  (cytoplasm)
   Genes: g.242449.CDS.1389

23. 13-methyl-tetra-decanoyl-ACPmalonyl-[acyl-carrier-protein] C-acyltransferase (decarboxylating), EC 2.3.1.41
   13-methyl-tetra-decanoyl-ACP + H+ + Malonyl-[acyl-carrier protein] -> 15-methyl-3-oxo-hexa-decanoyl-ACP + acyl carrier protein + CO2  (cytoplasm)
   Genes: g.242449.CDS.3821 and g.242449.CDS.3070

24. 15-methyl-3-oxo-hexa-decanoyl-ACPNADP+ oxidoreductase, EC 1.1.1.100
   15-methyl-3-oxo-hexa-decanoyl-ACP + H+ + NADPH <-> 15-methyl-3-hydroxy-hexa-decanoyl-ACP + NADP+  (cytoplasm)
   Genes: g.242449.CDS.2294 or g.242449.CDS.4163 or g.242449.CDS.2298 or g.242449.CDS.3048 or g.242449.CDS.3585 or g.242449.CDS.5455

25. 15-methyl-3-hydroxy-hexa-decanoyl-ACP hydro-lyase, EC 4.2.1.59
   15-methyl-3-hydroxy-hexa-decanoyl-ACP -> 15-methyl-trans-hexa-dec-2-enoyl-ACP + H2O  (cytoplasm)

26. 15mtpalm2eACP[c][e]:nad[c]P+ oxidoreductase (A-specific), EC 1.3.1.10
   15-methyl-trans-hexa-dec-2-enoyl-ACP + H+ + NADPH -> 15-methyl-hexa-decanoyl-ACP + NADP+  (cytoplasm)
   Genes: g.242449.CDS.1389

27. 3-oxoacyl-[acyl-carrier-protein] synthase (n-C12:1), EC 2.3.1.41
   cis-dec-3-enoyl-[acyl-carrier protein] (n-C10:1) + H+ + Malonyl-[acyl-carrier protein] -> 3-oxo-cis-dodec-5-enoyl-[acyl-carrier protein] + acyl carrier protein + CO2  (cytoplasm)

28. 12-methyl-tridecanoyl-ACPmalonyl-[acyl-carrier-protein] C-acyltransferase (decarboxylating), EC 2.3.1.41
   12-methyl-tridecanoyl-ACP + H+ + Malonyl-[acyl-carrier protein] -> 14-methyl-3-oxo-pentadecanoyl-ACP + acyl carrier protein + CO2  (cytoplasm)
   Genes: g.242449.CDS.3070 and g.242449.CDS.3821

29. 14-methyl-3-oxo-pentadecanoyl-ACPNADP+ oxidoreductase, EC 1.1.1.100
   14-methyl-3-oxo-pentadecanoyl-ACP + H+ + NADPH <-> 14-methyl-3-hydroxy-pentadecanoyl-ACP + NADP+  (cytoplasm)
   Genes: g.242449.CDS.2298 or g.242449.CDS.4163 or g.242449.CDS.2294 or g.242449.CDS.5455 or g.242449.CDS.3585 or g.242449.CDS.3048

30. 3-oxoacyl-[acyl-carrier-protein] synthase (n-C14:1), EC 2.3.1.41
   cis-dodec-5-enoyl-[acyl-carrier protein] (n-C12:1) + H+ + Malonyl-[acyl-carrier protein] -> 3-oxo-cis-myristol-7-eoyl-[acyl-carrier protein] + acyl carrier protein + CO2  (cytoplasm)

31. 3-oxoacyl-[acyl-carrier-protein] synthase (n-C16:0), EC 2.3.1.41
   H+ + Malonyl-[acyl-carrier protein] + Myristoyl-ACP (n-C14:0ACP) -> 3-Oxohexadecanoyl-[acyl-carrier protein] + acyl carrier protein + CO2  (cytoplasm)
   Genes: (g.242449.CDS.3821 and g.242449.CDS.3070) or g.242449.CDS.2805 or g.242449.CDS.5475

32. 3-oxoacyl-[acyl-carrier-protein] reductase (n-C16:0), EC 1.1.1.100
   3-Oxohexadecanoyl-[acyl-carrier protein] + H+ + NADPH <-> R-3-hydroxypalmitoyl-[acyl-carrier protein] + NADP+  (cytoplasm)
   Genes: g.242449.CDS.4163 or g.242449.CDS.2294 or g.242449.CDS.2298 or g.242449.CDS.3048 or g.242449.CDS.3585 or g.242449.CDS.5455

33. 3-oxoacyl-[acyl-carrier-protein] synthase (n-C16:1), EC 2.3.1.41
   H+ + Malonyl-[acyl-carrier protein] + cis-tetradec-7-enoyl-[acyl-carrier protein] (n-C14:1) -> 3-oxo-cis-palm-9-eoyl-[acyl-carrier protein] + acyl carrier protein + CO2  (cytoplasm)

34. 3-oxoacyl-[acyl-carrier-protein] synthase (n-C18:0), EC 2.3.1.41
   H+ + Malonyl-[acyl-carrier protein] + Palmitoyl-ACP (n-C16:0ACP) -> 3-Oxooctadecanoyl-[acyl-carrier protein] + acyl carrier protein + CO2  (cytoplasm)
   Genes: g.242449.CDS.3070 and g.242449.CDS.3821

35. 3-oxoacyl-[acyl-carrier-protein] reductase (n-C18:0), EC 1.1.1.100
   3-Oxooctadecanoyl-[acyl-carrier protein] + H+ + NADPH <-> (R)-3-Hydroxyoctadecanoyl-[acyl-carrier protein] + NADP+  (cytoplasm)
   Genes: g.242449.CDS.3048 or g.242449.CDS.3585 or g.242449.CDS.5455 or g.242449.CDS.2294 or g.242449.CDS.4163 or g.242449.CDS.2298

36. 3-oxoacyl-[acyl-carrier-protein] synthase (n-C18:1), EC 2.3.1.41
   H+ + cis-hexadec-9-enoyl-[acyl-carrier protein] (n-C16:1) + Malonyl-[acyl-carrier protein] -> 3-oxo-cis-vacc-11-enoyl-[acyl-carrier protein] + acyl carrier protein + CO2  (cytoplasm)

37. 2-methylpropionyl-ACPmalonyl-[acyl-carrier-protein] C-acyltransferase (decarboxylating), EC 2.3.1.41
   2-methylpropionyl-ACP,isobutyryl-ACP + H+ + Malonyl-[acyl-carrier protein] -> 4-methyl-3-oxo-pentanoyl-ACP + acyl carrier protein + CO2  (cytoplasm)
   Genes: g.242449.CDS.3070 and g.242449.CDS.3821

38. 4-methyl-3-oxo-pentanoyl-ACPNADP+ oxidoreductase, EC 1.1.1.100
   4-methyl-3-oxo-pentanoyl-ACP + H+ + NADPH <-> 4-methyl-3-hydroxy-pentanoyl-ACP + NADP+  (cytoplasm)
   Genes: g.242449.CDS.3048 or g.242449.CDS.3585 or g.242449.CDS.5455 or g.242449.CDS.2298 or g.242449.CDS.4163 or g.242449.CDS.2294

39. 3-methylbutanoyl-ACPmalonyl-[acyl-carrier-protein] C-acyltransferase (decarboxylating), EC 2.3.1.41
   3-methylbutanoyl-ACP,isovaleryl-ACP + H+ + Malonyl-[acyl-carrier protein] -> 5-methyl-3-oxo-hexanoyl-ACP + acyl carrier protein + CO2  (cytoplasm)
   Genes: g.242449.CDS.3821 and g.242449.CDS.3070

40. 5-methyl-3-oxo-hexanoyl-ACPNADP+ oxidoreductase, EC 1.1.1.100
   5-methyl-3-oxo-hexanoyl-ACP + H+ + NADPH <-> 5-methyl-3-hydroxy-hexanoyl-ACP + NADP+  (cytoplasm)
   Genes: g.242449.CDS.2298 or g.242449.CDS.4163 or g.242449.CDS.2294 or g.242449.CDS.3048 or g.242449.CDS.3585 or g.242449.CDS.5455

41. 5-methyl-3-hydroxy-hexanoyl-ACP hydro-lyase, EC 4.2.1.59
   5-methyl-3-hydroxy-hexanoyl-ACP -> 5-methyl-trans-hex-2-enoyl-ACP + H2O  (cytoplasm)

42. 5mthex2eACP[c][e]:nad[c]P+ oxidoreductase (A-specific), EC 1.3.1.10
   5-methyl-trans-hex-2-enoyl-ACP + H+ + NADPH -> 5-methyl-hexanoyl-ACP + NADP+  (cytoplasm)
   Genes: g.242449.CDS.1389

43. 5-methyl-hexanoyl-ACPmalonyl-[acyl-carrier-protein] C-acyltransferase (decarboxylating), EC 2.3.1.41
   5-methyl-hexanoyl-ACP + H+ + Malonyl-[acyl-carrier protein] -> 7-methyl-3-oxo-octanoyl-ACP + acyl carrier protein + CO2  (cytoplasm)
   Genes: g.242449.CDS.3070 and g.242449.CDS.3821

44. 7-methyl-3-oxo-octanoyl-ACPNADP+ oxidoreductase, EC 1.1.1.100
   7-methyl-3-oxo-octanoyl-ACP + H+ + NADPH <-> 7-methyl-3-hydroxy-octanoyl-ACP + NADP+  (cytoplasm)
   Genes: g.242449.CDS.3048 or g.242449.CDS.3585 or g.242449.CDS.5455 or g.242449.CDS.2298 or g.242449.CDS.4163 or g.242449.CDS.2294

45. 7-methyl-3-hydroxy-octanoyl-ACP hydro-lyase, EC 4.2.1.59
   7-methyl-3-hydroxy-octanoyl-ACP -> 7-methyl-trans-oct-2-enoyl-ACP + H2O  (cytoplasm)

46. 7mtoct2eACP[c][e]:nad[c]P+ oxidoreductase (A-specific), EC 1.3.1.10
   7-methyl-trans-oct-2-enoyl-ACP + H+ + NADPH -> 7-methyl-octanoyl-ACP + NADP+  (cytoplasm)
   Genes: g.242449.CDS.1389

47. 7-methyl-octanoyl-ACPmalonyl-[acyl-carrier-protein] C-acyltransferase (decarboxylating), EC 2.3.1.41
   7-methyl-octanoyl-ACP + H+ + Malonyl-[acyl-carrier protein] -> 9-methyl-3-oxo-decanoyl-ACP + acyl carrier protein + CO2  (cytoplasm)
   Genes: g.242449.CDS.3821 and g.242449.CDS.3070

48. 9-methyl-3-oxo-decanoyl-ACPNADP+ oxidoreductase, EC 1.1.1.100
   9-methyl-3-oxo-decanoyl-ACP + H+ + NADPH <-> 9-methyl-3-hydroxy-decanoyl-ACP + NADP+  (cytoplasm)
   Genes: g.242449.CDS.2294 or g.242449.CDS.4163 or g.242449.CDS.2298 or g.242449.CDS.3585 or g.242449.CDS.5455 or g.242449.CDS.3048

49. 9-methyl-3-hydroxy-decanoyl-ACP hydro-lyase, EC 4.2.1.59
   9-methyl-3-hydroxy-decanoyl-ACP -> 9-methyl-trans-dec-2-enoyl-ACP + H2O  (cytoplasm)

50. 9mtdec2eACP[c][e]:nad[c]P+ oxidoreductase (A-specific, EC 1.3.1.10
   9-methyl-trans-dec-2-enoyl-ACP + H+ + NADPH -> 9-methyl-decanoyl-ACP + NADP+  (cytoplasm)
   Genes: g.242449.CDS.1389

51. 9-methyl-decanoyl-ACPmalonyl-[acyl-carrier-protein] C-acyltransferase (decarboxylating), EC 2.3.1.41
   9-methyl-decanoyl-ACP + H+ + Malonyl-[acyl-carrier protein] -> 11-methyl-3-oxo-dodecanoyl-ACP + acyl carrier protein + CO2  (cytoplasm)
   Genes: g.242449.CDS.3070 and g.242449.CDS.3821

52. 11-methyl-3-oxo-dodecanoyl-ACPNADP+ oxidoreductase, EC 1.1.1.100
   11-methyl-3-oxo-dodecanoyl-ACP + H+ + NADPH <-> 11-methyl-3-hydroxy-dodecanoyl-ACP + NADP+  (cytoplasm)
   Genes: g.242449.CDS.4163 or g.242449.CDS.2294 or g.242449.CDS.2298 or g.242449.CDS.3048 or g.242449.CDS.3585 or g.242449.CDS.5455

53. 11-methyl-3-hydroxy-dodecanoyl-ACP hydro-lyase, EC 4.2.1.59
   11-methyl-3-hydroxy-dodecanoyl-ACP -> 11-methyl-trans-dodec-2-enoyl-ACP + H2O  (cytoplasm)

54. 11mtddec2eACP[c][e]:nad[c]P+ oxidoreductase (A-specific), EC 1.3.1.10
   11-methyl-trans-dodec-2-enoyl-ACP + H+ + NADPH -> 11-methyl-dodecanoyl-ACP + NADP+  (cytoplasm)
   Genes: g.242449.CDS.1389

55. 4-methyl-3-oxo-hexanoyl-ACPmalonyl-[acyl-carrier-protein] C-acyltransferase (decarboxylating), EC 2.3.1.41
   2-methylbutanoyl-ACP,2-methylbutyryl-ACP + H+ + Malonyl-[acyl-carrier protein] -> 4-methyl-3-oxo-hexanoyl-ACP + acyl carrier protein + CO2  (cytoplasm)
   Genes: g.242449.CDS.3821 and g.242449.CDS.3070

56. 4-methyl-3-oxo-hexanoyl-ACPNADP+ oxidoreductase, EC 1.1.1.100
   4-methyl-3-oxo-hexanoyl-ACP + H+ + NADPH <-> 4-methyl-3-hydroxy-hexanoyl-ACP + NADP+  (cytoplasm)
   Genes: g.242449.CDS.2298 or g.242449.CDS.4163 or g.242449.CDS.2294 or g.242449.CDS.3585 or g.242449.CDS.5455 or g.242449.CDS.3048

57. 4-methyl-3-hydroxy-hexanoyl-ACP hydro-lyase, EC 4.2.1.59
   4-methyl-3-hydroxy-hexanoyl-ACP -> 4-methyl-trans-hex-2-enoyl-ACP + H2O  (cytoplasm)

58. 4mthex2eACP[c][e]:nad[c]P+ oxidoreductase (A-specific), EC 1.3.1.10
   4-methyl-trans-hex-2-enoyl-ACP + H+ + NADPH -> 4-methyl-hexanoyl-ACP + NADP+  (cytoplasm)
   Genes: g.242449.CDS.1389

59. 4-methyl-hexanoyl-ACPmalonyl-[acyl-carrier-protein] C-acyltransferase (decarboxylating), EC 2.3.1.41
   4-methyl-hexanoyl-ACP + H+ + Malonyl-[acyl-carrier protein] -> 6-methyl-3-oxo-octanoyl-ACP + acyl carrier protein + CO2  (cytoplasm)
   Genes: g.242449.CDS.3821 and g.242449.CDS.3070

60. 6-methyl-3-oxo-octanoyl-ACPNADP+ oxidoreductase, EC 1.1.1.100
   6-methyl-3-oxo-octanoyl-ACP + H+ + NADPH <-> 6-methyl-3-hydroxy-octanoyl-ACP + NADP+  (cytoplasm)
   Genes: g.242449.CDS.4163 or g.242449.CDS.2294 or g.242449.CDS.2298 or g.242449.CDS.3048 or g.242449.CDS.3585 or g.242449.CDS.5455

61. 6-methyl-3-hydroxy-octanoyl-ACP hydro-lyase, EC 4.2.1.59
   6-methyl-3-hydroxy-octanoyl-ACP -> 6-methyl-trans-oct-2-enoyl-ACP + H2O  (cytoplasm)

62. 6mtoct2eACP[c][e]:nad[c]P+ oxidoreductase (A-specific), EC 1.3.1.10
   6-methyl-trans-oct-2-enoyl-ACP + H+ + NADPH -> 6-methyl-octanoyl-ACP + NADP+  (cytoplasm)
   Genes: g.242449.CDS.1389

63. 6-methyl-octanoyl-ACPmalonyl-[acyl-carrier-protein] C-acyltransferase (decarboxylating), EC 2.3.1.41
   6-methyl-octanoyl-ACP + H+ + Malonyl-[acyl-carrier protein] -> 8-methyl-3-oxo-decanoyl-ACP + acyl carrier protein + CO2  (cytoplasm)
   Genes: g.242449.CDS.3070 and g.242449.CDS.3821

64. 8-methyl-3-oxo-decanoyl-ACPNADP+ oxidoreductase, EC 1.1.1.100
   8-methyl-3-oxo-decanoyl-ACP + H+ + NADPH <-> 8-methyl-3-hydroxy-decanoyl-ACP + NADP+  (cytoplasm)
   Genes: g.242449.CDS.5455 or g.242449.CDS.3585 or g.242449.CDS.3048 or g.242449.CDS.4163 or g.242449.CDS.2294 or g.242449.CDS.2298

65. 8-methyl-3-hydroxy-decanoyl-ACP hydro-lyase, EC 4.2.1.59
   8-methyl-3-hydroxy-decanoyl-ACP -> 8-methyl-trans-dec-2-enoyl-ACP + H2O  (cytoplasm)

66. 8mtdec2eACP[c][e]:nad[c]P+ oxidoreductase (A-specific), EC 1.3.1.10
   8-methyl-trans-dec-2-enoyl-ACP + H+ + NADPH -> 8-methyl-decanoyl-ACP + NADP+  (cytoplasm)
   Genes: g.242449.CDS.1389

67. 8-methyl-decanoyl-ACPmalonyl-[acyl-carrier-protein] C-acyltransferase (decarboxylating), EC 2.3.1.41
   8-methyl-decanoyl-ACP + H+ + Malonyl-[acyl-carrier protein] -> 10-methyl-3-oxo-dodecanoyl-ACP + acyl carrier protein + CO2  (cytoplasm)
   Genes: g.242449.CDS.3821 and g.242449.CDS.3070

68. 10-methyl-3-oxo-dodecanoyl-ACPNADP+ oxidoreductase, EC 1.1.1.100
   10-methyl-3-oxo-dodecanoyl-ACP + H+ + NADPH <-> 10-methyl-3-hydroxy-dodecanoyl-ACP + NADP+  (cytoplasm)
   Genes: g.242449.CDS.2298 or g.242449.CDS.4163 or g.242449.CDS.2294 or g.242449.CDS.3048 or g.242449.CDS.3585 or g.242449.CDS.5455

69. 10-methyl-3-hydroxy-dodecanoyl-ACP hydro-lyase, EC 4.2.1.59
   10-methyl-3-hydroxy-dodecanoyl-ACP -> 10-methyl-trans-dodec-2-enoyl-ACP + H2O  (cytoplasm)

70. 10mtddec2eACP[c][e]:nad[c]P+ oxidoreductase (A-specific), EC 1.3.1.10
   10-methyl-trans-dodec-2-enoyl-ACP + H+ + NADPH -> 10-methyl-dodecanoyl-ACP + NADP+  (cytoplasm)
   Genes: g.242449.CDS.1389

71. 4-methyl-pentanoyl-ACPmalonyl-[acyl-carrier-protein] C-acyltransferase (decarboxylating), EC 2.3.1.41
   4-methyl-pentanoyl-ACP + H+ + Malonyl-[acyl-carrier protein] -> 6-methyl-3-oxo-heptanoyl-ACP + acyl carrier protein + CO2  (cytoplasm)
   Genes: g.242449.CDS.3821 and g.242449.CDS.3070

72. 6-methyl-3-oxo-heptanoyl-ACPNADP+ oxidoreductase, EC 1.1.1.100
   6-methyl-3-oxo-heptanoyl-ACP + H+ + NADPH <-> 6-methyl-3-hydroxy-heptanoyl-ACP + NADP+  (cytoplasm)
   Genes: g.242449.CDS.2294 or g.242449.CDS.4163 or g.242449.CDS.2298 or g.242449.CDS.3048 or g.242449.CDS.3585 or g.242449.CDS.5455

73. 3-oxoacyl-[acyl-carrier-protein] synthase (n-C6:0), EC 2.3.1.41
   Butyryl-ACP (n-C4:0ACP) + H+ + Malonyl-[acyl-carrier protein] -> 3-Oxohexanoyl-[acyl-carrier protein] + acyl carrier protein + CO2  (cytoplasm)
   Genes: (g.242449.CDS.3070 and g.242449.CDS.3821) or g.242449.CDS.5475 or g.242449.CDS.2805

74. 3-oxoacyl-[acyl-carrier-protein] reductase (n-C6:0), EC 1.1.1.100
   3-Oxohexanoyl-[acyl-carrier protein] + H+ + NADPH <-> (R)-3-Hydroxyhexanoyl-[acyl-carrier protein] + NADP+  (cytoplasm)
   Genes: g.242449.CDS.5455 or g.242449.CDS.3585 or g.242449.CDS.3048 or g.242449.CDS.4163 or g.242449.CDS.2298 or g.242449.CDS.2294

75. 6-methyl-heptanoyl-ACPmalonyl-[acyl-carrier-protein] C-acyltransferase (decarboxylating), EC 2.3.1.41
   6-methyl-heptanoyl-ACP + H+ + Malonyl-[acyl-carrier protein] -> 8-methyl-3-oxo-nonanoyl-ACP + acyl carrier protein + CO2  (cytoplasm)
   Genes: g.242449.CDS.3821 and g.242449.CDS.3070

76. 8-methyl-3-oxo-nonanoyl-ACPNADP+ oxidoreductase, EC 1.1.1.100
   8-methyl-3-oxo-nonanoyl-ACP + H+ + NADPH <-> 8-methyl-3-hydroxy-nonanoyl-ACP + NADP+  (cytoplasm)
   Genes: g.242449.CDS.4163 or g.242449.CDS.2294 or g.242449.CDS.2298 or g.242449.CDS.3585 or g.242449.CDS.5455 or g.242449.CDS.3048

77. 3-oxoacyl-[acyl-carrier-protein] synthase (n-C8:0), EC 2.3.1.41
   H+ + Hexanoyl-ACP (n-C6:0ACP) + Malonyl-[acyl-carrier protein] -> 3-Oxooctanoyl-[acyl-carrier protein] + acyl carrier protein + CO2  (cytoplasm)
   Genes: (g.242449.CDS.3821 and g.242449.CDS.3070) or g.242449.CDS.5475 or g.242449.CDS.2805

78. 3-oxoacyl-[acyl-carrier-protein] reductase (n-C8:0), EC 1.1.1.100
   3-Oxooctanoyl-[acyl-carrier protein] + H+ + NADPH <-> (R)-3-Hydroxyoctanoyl-[acyl-carrier protein] + NADP+  (cytoplasm)
   Genes: g.242449.CDS.5455 or g.242449.CDS.3585 or g.242449.CDS.3048 or g.242449.CDS.4163 or g.242449.CDS.2294 or g.242449.CDS.2298

79. 8-methyl-nonanoyl-ACPmalonyl-[acyl-carrier-protein] C-acyltransferase (decarboxylating), EC 2.3.1.41
   8-methyl-nonanoyl-ACP + H+ + Malonyl-[acyl-carrier protein] -> 10-methyl-3-oxo-undecanoyl-ACP + acyl carrier protein + CO2  (cytoplasm)
   Genes: g.242449.CDS.3070 and g.242449.CDS.3821

80. 10-methyl-3-oxo-undecanoyl-ACPNADP+ oxidoreductase, EC 1.1.1.100
   10-methyl-3-oxo-undecanoyl-ACP + H+ + NADPH <-> 10-methyl-3-hydroxy-undecanoyl-ACP + NADP+  (cytoplasm)
   Genes: g.242449.CDS.3048 or g.242449.CDS.3585 or g.242449.CDS.5455 or g.242449.CDS.2298 or g.242449.CDS.4163 or g.242449.CDS.2294

81. beta-ketoacyl-ACP synthase, EC 2.3.1.41
   Acetyl-ACP + H+ + Malonyl-[acyl-carrier protein] -> acyl carrier protein + Acetoacetyl-ACP + CO2  (cytoplasm)
   Genes: (g.242449.CDS.3070 and g.242449.CDS.3821) or g.242449.CDS.5475 or g.242449.CDS.2805

82. 3-oxoacyl-[acyl-carrier-protein] reductase (n-C4:0), EC 1.1.1.100
   Acetoacetyl-ACP + H+ + NADPH <-> (3R)-3-Hydroxyacyl-[acyl-carrier protein] + NADP+  (cytoplasm)
   Genes: g.242449.CDS.4163 or g.242449.CDS.2298 or g.242449.CDS.2294 or g.242449.CDS.3585 or g.242449.CDS.5455 or g.242449.CDS.3048

83. 10mtundec2eACP[c][e]:nad[c]P+ oxidoreductase (A-specific), EC 1.3.1.10
   10-methyl-trans-undec-2-enoyl-ACP + H+ + NADPH -> 10-methyl-undecanoyl-ACP + NADP+  (cytoplasm)
   Genes: g.242449.CDS.1389

84. enoyl-[acyl-carrier-protein] reductase (NADPH) (n-C12:0), EC 1.3.1.10
   H+ + NADPH + trans-Dodec-2-enoyl-[acyl-carrier protein] -> Dodecanoyl-ACP (n-C12:0ACP) + NADP+  (cytoplasm)
   Genes: g.242449.CDS.1389

85. enoyl-[acyl-carrier-protein] reductase (NADH) (n-C12:1), EC 1.3.1.9
   H+ + NADH + trans-3-cis-5-dodecenoyl-[acyl-carrier protein] -> cis-dodec-5-enoyl-[acyl-carrier protein] (n-C12:1) + NAD+  (cytoplasm)

86. 12mttritec2eACP[c][e]:nad[c]P+ oxidoreductase (A-specific), EC 1.3.1.10
   12-methyl-trans-tridec-2-enoyl-ACP + H+ + NADPH -> 12-methyl-tridecanoyl-ACP + NADP+  (cytoplasm)
   Genes: g.242449.CDS.1389

87. enoyl-[acyl-carrier-protein] reductase (NADPH) (n-C14:0), EC 1.3.1.10
   H+ + NADPH + trans-Tetradec-2-enoyl-[acyl-carrier protein] -> Myristoyl-ACP (n-C14:0ACP) + NADP+  (cytoplasm)
   Genes: g.242449.CDS.1389

88. 14mtpentdec2eACP[c][e]:nad[c]P+ oxidoreductase (A-specific), EC 1.3.1.10
   14-methyl-trans-pentadec-2-enoyl-ACP + H+ + NADPH -> 14-methyl-pentadecanoyl-ACP + NADP+  (cytoplasm)
   Genes: g.242449.CDS.1389

89. enoyl-[acyl-carrier-protein] reductase (NADPH) (n-C16:0), EC 1.3.1.10
   H+ + NADPH + trans-Hexadec-2-enoyl-[acyl-carrier protein] -> NADP+ + Palmitoyl-ACP (n-C16:0ACP)  (cytoplasm)
   Genes: g.242449.CDS.1389

90. enoyl-[acyl-carrier-protein] reductase (NADPH) (n-C18:0), EC 1.3.1.10
   H+ + NADPH + trans-octadec-2-enoyl-[acyl-carrier protein] -> NADP+ + Octadecanoyl-ACP (n-C18:0ACP)  (cytoplasm)
   Genes: g.242449.CDS.1389

91. enoyl-[acyl-carrier-protein] reductase (NADPH) (n-C4:0), EC 1.3.1.10
   But-2-enoyl-[acyl-carrier protein] + H+ + NADPH -> Butyryl-ACP (n-C4:0ACP) + NADP+  (cytoplasm)
   Genes: g.242449.CDS.1389

92. 4mtpent2eACP[c][e]:nad[c]P+ oxidoreductase (A-specific), EC 1.3.1.10
   4-methyl-trans-pent-2-enoyl-ACP + H+ + NADPH -> 4-methyl-pentanoyl-ACP + NADP+  (cytoplasm)
   Genes: g.242449.CDS.1389

93. enoyl-[acyl-carrier-protein] reductase (NADPH) (n-C6:0), EC 1.3.1.10
   H+ + NADPH + trans-Hex-2-enoyl-[acyl-carrier protein] -> Hexanoyl-ACP (n-C6:0ACP) + NADP+  (cytoplasm)
   Genes: g.242449.CDS.1389

94. 6mthept2eACP[c][e]:nad[c]P+ oxidoreductase (A-specific), EC 1.3.1.10
   6-methyl-trans-hept-2-enoyl-ACP + H+ + NADPH -> 6-methyl-heptanoyl-ACP + NADP+  (cytoplasm)
   Genes: g.242449.CDS.1389

95. enoyl-[acyl-carrier-protein] reductase (NADPH) (n-C8:0), EC 1.3.1.10
   H+ + NADPH + trans-Oct-2-enoyl-[acyl-carrier protein] -> NADP+ + Octanoyl-ACP (n-C8:0ACP)  (cytoplasm)
   Genes: g.242449.CDS.1389

96. 8mtnon2eACP[c][e]:nad[c]P+ oxidoreductase (A-specific), EC 1.3.1.10
   8-methyl-trans-non-2-enoyl-ACP + H+ + NADPH -> 8-methyl-nonanoyl-ACP + NADP+  (cytoplasm)
   Genes: g.242449.CDS.1389

97. 3-hydroxyacyl-CoA dehydratase (3-hydroxyisobutyryl-CoA), EC 4.2.1.17
   2-Methylprop-2-enoyl-CoA + H2O -> (S)-3-Hydroxyisobutyryl-CoA  (cytoplasm)
   Genes: g.242449.CDS.4522 or g.242449.CDS.2494 or g.242449.CDS.4245 or g.242449.CDS.4334 or g.242449.CDS.710 or g.242449.CDS.4804

98. 2-Methylprop-2-enoyl-CoA (2-Methylbut-2-enoyl-CoA), EC 4.2.1.17
   2-methylcrotonoyl-CoA(4-) + H2O <-> (2S,3S)-3-hydroxy-2-methylbutanoyl-CoA(4-)  (cytoplasm)
   Genes: g.242449.CDS.4804 or g.242449.CDS.710 or g.242449.CDS.4334 or g.242449.CDS.4245

99. 3-hydroxyacyl-CoA dehydrogenase (2-Methylacetoacetyl-CoA), EC 1.1.1.35
   (2S,3S)-3-hydroxy-2-methylbutanoyl-CoA(4-) + NAD+ <-> 2-methylacetoacetyl-CoA(4-) + H+ + NADH  (cytoplasm)
   Genes: (unknown gene and (g.242449.CDS.2373 or g.242449.CDS.4804)) or g.242449.CDS.2373 or g.242449.CDS.4804

100. fatty-acid--CoA ligase (tetradecanoate)
   ATP + CoA + tetradecanoate (n-C14:0) <-> AMP + Diphosphate + Tetradecanoyl-CoA (n-C14:0CoA)  (cytoplasm)
   Genes: g.242449.CDS.1812 or g.242449.CDS.3582 or g.242449.CDS.1176 or g.242449.CDS.1988 or g.242449.CDS.2707

101. C160 Fatty Acid Activation, EC 6.2.1.3
   ATP + CoA + Hexadecanoate (n-C16:0) -> AMP + Palmitoyl-CoA (n-C16:0CoA) + Diphosphate  (cytoplasm)
   Genes: g.242449.CDS.1812 or g.242449.CDS.1176 or g.242449.CDS.3582 or g.242449.CDS.1988 or g.242449.CDS.2707

102. Fatty-Acid- Coenzyme A Ligase (Hexadecenoate)
   ATP + CoA + Hexadecenoate (n-C16:1) <-> AMP + Hexadecenoyl-CoA (n-C16:1CoA) + Diphosphate  (cytoplasm)
   Genes: g.242449.CDS.1988 or g.242449.CDS.2707 or g.242449.CDS.1812 or g.242449.CDS.3582 or g.242449.CDS.1176

103. C180 Fatty Acid Activation, EC 6.2.1.3
   ATP + CoA + octadecanoate (n-C18:0) -> AMP + Diphosphate + Stearoyl-CoA (n-C18:0CoA)  (cytoplasm)
   Genes: g.242449.CDS.1988 or g.242449.CDS.2707 or g.242449.CDS.1176 or g.242449.CDS.3582 or g.242449.CDS.1812

104. C181 Fatty Acid Activation, EC 6.2.1.3
   ATP + CoA + octadecenoate (n-C18:1) -> AMP + Octadecenoyl-CoA (n-C18:1CoA) + Diphosphate  (cytoplasm)
   Genes: g.242449.CDS.1988 or g.242449.CDS.2707 or g.242449.CDS.3582 or g.242449.CDS.1176 or g.242449.CDS.1812

105. fatty-acid--CoA ligase (ANTEISO15), EC 6.2.1.3
   ATP + CoA + Fatty acid (Anteiso-C15:0) <-> fa4coa,Anteiso-C15:0 CoA Anteisopentadecanoyl-CoA + AMP + Diphosphate  (cytoplasm)
   Genes: g.242449.CDS.2707 or g.242449.CDS.1988 or g.242449.CDS.1812 or g.242449.CDS.3582 or g.242449.CDS.1176

106. fatty-acid--CoA ligase (ANTEISO17), EC 6.2.1.3
   ATP + CoA + Fatty acid (Anteiso-C17:0) <-> fa12coa,Anteiso-C17:0 CoA Anteisoheptadecanoyl-CoA + AMP + Diphosphate  (cytoplasm)
   Genes: g.242449.CDS.2707 or g.242449.CDS.1988 or g.242449.CDS.1812 or g.242449.CDS.3582 or g.242449.CDS.1176

107. fatty-acid--CoA ligase (ISO14), EC 6.2.1.3
   ATP + CoA + Fatty acid (Iso-C14:0) <-> AMP + fa1coa,Iso-C14:0 CoA Isotetradecanoyl-CoA + Diphosphate  (cytoplasm)
   Genes: g.242449.CDS.2707 or g.242449.CDS.1988 or g.242449.CDS.1812 or g.242449.CDS.3582 or g.242449.CDS.1176

108. fatty-acid--CoA ligase (ISO15), EC 6.2.1.3
   ATP + CoA + Fatty acid (Iso-C15:0) <-> AMP + fa3coa,Iso-C15:0 CoA Isopentadecanoyl-CoA + Diphosphate  (cytoplasm)
   Genes: g.242449.CDS.1988 or g.242449.CDS.2707 or g.242449.CDS.3582 or g.242449.CDS.1176 or g.242449.CDS.1812

109. fatty-acid--CoA ligase (ISO16), EC 6.2.1.3
   ATP + CoA + Fatty acid (iso-C16:0) <-> AMP + fa6coa,Iso-C16:0 CoA Isohexadecanoyl-CoA + Diphosphate  (cytoplasm)
   Genes: g.242449.CDS.2707 or g.242449.CDS.1988 or g.242449.CDS.1176 or g.242449.CDS.3582 or g.242449.CDS.1812

110. fatty-acid--CoA ligase (ISO17), EC 6.2.1.3
   ATP + CoA + Fatty acid (Iso-C17:0) <-> AMP + fa11coa, Iso-C17:0 CoA Isoheptadecanoyl-CoA + Diphosphate  (cytoplasm)
   Genes: g.242449.CDS.3582 or g.242449.CDS.1176 or g.242449.CDS.1812 or g.242449.CDS.1988 or g.242449.CDS.2707

111. fatty-acid-CoA ligase (isobutyrate), EC 6.2.1.3
   ATP + CoA + Isobutyrate, 2-Methylpropanoate -> AMP + isobutyryl-CoA(4-) + Diphosphate  (cytoplasm)

112. fatty-acid-CoA ligase (isovalerate), EC 6.2.1.3
   ATP + CoA + Isovalerate, 3-Methylbutanoate -> AMP + Isovaleryl-CoA + Diphosphate  (cytoplasm)

113. 3-hydroxyacyl-CoA dehydrogenase (acetoacetyl-CoA), EC 1.1.1.35
   Acetoacetyl-CoA + H+ + NADH <-> (S)-3-hydroxybutanoyl-CoA(4-) + NAD+  (cytoplasm)
   Genes: ((g.242449.CDS.2373 or g.242449.CDS.4804) and unknown gene) or g.242449.CDS.4804 or g.242449.CDS.2373

114. 3-hydroxyacyl-CoA dehydratase (3-hydroxybutanoyl-CoA), EC 4.2.1.17
   (S)-3-hydroxybutanoyl-CoA(4-) <-> crotonoyl-CoA(4-) + H2O  (cytoplasm)
   Genes: g.242449.CDS.4245 or g.242449.CDS.4334 or g.242449.CDS.710 or g.242449.CDS.4804

115. 3-hydroxyacyl-CoA dehydrogenase (3-oxohexanoyl-CoA), EC 1.1.1.35
   3-Oxohexanoyl-CoA + H+ + NADH <-> (S)-3-Hydroxyhexanoyl-CoA + NAD+  (cytoplasm)
   Genes: ((g.242449.CDS.2373 or g.242449.CDS.4804) and unknown gene) or g.242449.CDS.2373 or g.242449.CDS.4804

116. 3-hydroxyacyl-CoA dehydrogenase (3-oxooctanoyl-CoA), EC 1.1.1.35
   3-Oxooctanoyl-CoA + H+ + NADH <-> (S)-3-Hydroxyoctanoyl-CoA + NAD+  (cytoplasm)
   Genes: (unknown gene and (g.242449.CDS.2373 or g.242449.CDS.4804)) or g.242449.CDS.2373 or g.242449.CDS.4804

117. 3-hydroxyacyl-CoA dehydratase (3-hydroxyoctanoyl-CoA), EC 4.2.1.17
   (S)-3-Hydroxyoctanoyl-CoA <-> H2O + trans-Oct-2-enoyl-CoA  (cytoplasm)
   Genes: g.242449.CDS.710 or g.242449.CDS.4804 or g.242449.CDS.4245 or g.242449.CDS.4334

118. acyl-CoA dehydrogenase (octanoyl-CoA), reversed, EC 1.3.8.7, 1.3.8.8
   H+ + NADH + trans-Oct-2-enoyl-CoA -> NAD+ + Octanoyl-CoA (n-C8:0CoA)  (cytoplasm)
   Genes: g.242449.CDS.1317 or g.242449.CDS.4223

119. 3-hydroxyacyl-CoA dehydrogenase (3-oxodecanoyl-CoA), EC 1.1.1.35
   3-Oxodecanoyl-CoA + H+ + NADH <-> (S)-3-Hydroxydecanoyl-CoA + NAD+  (cytoplasm)
   Genes: (unknown gene and (g.242449.CDS.2373 or g.242449.CDS.4804)) or g.242449.CDS.2373 or g.242449.CDS.4804

120. 3-hydroxyacyl-CoA dehydratase (3-hydroxydecanoyl-CoA), EC 4.2.1.17
   (S)-3-Hydroxydecanoyl-CoA <-> trans-Dec-2-enoyl-CoA + H2O  (cytoplasm)
   Genes: g.242449.CDS.710 or g.242449.CDS.4804 or g.242449.CDS.4245 or g.242449.CDS.4334

121. acyl-CoA dehydrogenase (decanoyl-CoA), reversed, EC 1.3.8.7, 1.3.8.8
   trans-Dec-2-enoyl-CoA + H+ + NADH -> Decanoyl-CoA (n-C10:0CoA) + NAD+  (cytoplasm)
   Genes: g.242449.CDS.4223 or g.242449.CDS.1317

122. 3-hydroxyacyl-CoA dehydrogenase (3-oxododecanoyl-CoA), EC 1.1.1.35
   3-Oxododecanoyl-CoA + H+ + NADH <-> (S)-3-Hydroxydodecanoyl-CoA + NAD+  (cytoplasm)
   Genes: (unknown gene and (g.242449.CDS.4804 or g.242449.CDS.2373)) or g.242449.CDS.2373 or g.242449.CDS.4804

123. 3-hydroxyacyl-CoA dehydratase (3-hydroxydodecanoyl-CoA), EC 4.2.1.17
   (S)-3-Hydroxydodecanoyl-CoA <-> trans-Dodec-2-enoyl-CoA + H2O  (cytoplasm)
   Genes: g.242449.CDS.4804 or g.242449.CDS.710 or g.242449.CDS.4334 or g.242449.CDS.4245

124. acyl-CoA dehydrogenase (dodecanoyl-CoA), reversed, EC 1.3.8.7, 1.3.8.8
   trans-Dodec-2-enoyl-CoA + H+ + NADH -> Dodecanoyl-CoA (n-C12:0CoA) + NAD+  (cytoplasm)
   Genes: g.242449.CDS.4223 or g.242449.CDS.1317

125. 3-hydroxyacyl-CoA dehydrogenase (3-oxotetradecanoyl-CoA), EC 1.1.1.35
   3-Oxotetradecanoyl-CoA + H+ + NADH <-> (S)-3-Hydroxytetradecanoyl-CoA + NAD+  (cytoplasm)
   Genes: (unknown gene and (g.242449.CDS.4804 or g.242449.CDS.2373)) or g.242449.CDS.4804 or g.242449.CDS.2373

126. 3-hydroxyacyl-CoA dehydratase (3-hydroxytetradecanoyl-CoA), EC 4.2.1.17
   (S)-3-Hydroxytetradecanoyl-CoA <-> H2O + trans-Tetradec-2-enoyl-CoA  (cytoplasm)
   Genes: g.242449.CDS.4804 or g.242449.CDS.710 or g.242449.CDS.4334 or g.242449.CDS.4245

127. acyl-CoA dehydrogenase (tetradecanoyl-CoA), reversed, EC 1.3.8.7, 1.3.8.8
   H+ + NADH + trans-Tetradec-2-enoyl-CoA -> NAD+ + Tetradecanoyl-CoA (n-C14:0CoA)  (cytoplasm)
   Genes: g.242449.CDS.4223 or g.242449.CDS.1317

128. 3-hydroxyacyl-CoA dehydrogenase (3-oxohexadecanoyl-CoA), EC 1.1.1.35
   3-oxopalmitoyl-CoA(4-) + H+ + NADH <-> (S)-3-Hydroxyhexadecanoyl-CoA + NAD+  (cytoplasm)
   Genes: (unknown gene and (g.242449.CDS.2373 or g.242449.CDS.4804)) or g.242449.CDS.4804 or g.242449.CDS.2373

129. 3-hydroxyacyl-CoA dehydratase (3-hydroxyhexadecanoyl-CoA), EC 4.2.1.17
   (S)-3-Hydroxyhexadecanoyl-CoA <-> H2O + trans-Hexadec-2-enoyl-CoA  (cytoplasm)
   Genes: g.242449.CDS.4245 or g.242449.CDS.4334 or g.242449.CDS.710 or g.242449.CDS.4804

130. acyl-CoA dehydrogenase (hexadecanoyl-CoA), irreversible, EC 1.3.8.7, 1.3.8.8
   H+ + trans-Hexadec-2-enoyl-CoA + NADH -> NAD+ + Palmitoyl-CoA (n-C16:0CoA)  (cytoplasm)
   Genes: g.242449.CDS.4223 or g.242449.CDS.1317

131. 3-hydroxyadipyl-CoA dehydrogenase (NADH), EC 1.1.1.35
   (3S)-3-Hydroxyadipyl-CoA + NAD+ -> H+ + NADH + 3-Oxoadipyl-CoA  (cytoplasm)
   Genes: ((g.242449.CDS.2373 or g.242449.CDS.4804) and unknown gene) or g.242449.CDS.4804 or g.242449.CDS.2373

Subsystem: Fatty acid synthesis